One subsystem of filtered-Reactions.tbl (DriesClose/Validation-PaRMMoSaHN), a genome-scale metabolic model of an organism or community that the file does not name: 5 reactions and 3 genes.

1. N6-(1,2-dicarboxyethyl)AMP AMP-lyase (fumarate-forming), EC 4.3.2.2
   Adenylosuccinate ⇌ AMP + Fumarate  (cytosol)
   Genes: EABAIN_08855

2. 1-(5'-Phosphoribosyl)-5-amino-4-(N-succinocarboxamide)-imidazole AMP-lyase, EC 4.3.2.2
   SAICAR ⇌ H+ + Fumarate + AICAR  (cytosol)
   Genes: EABAIN_08855

3. 10-Formyltetrahydrofolate:5'-phosphoribosyl-5-amino-4-imidazolecarboxamide formyltransferase, EC 2.1.2.3
   10-Formyltetrahydrofolate + AICAR ⇌ Tetrahydrofolate + FAICAR  (cytosol)
   Genes: EABAIN_07835

4. IMP 1,2-hydrolase (decyclizing), EC 3.5.4.10
   H2O + IMP ⇌ FAICAR  (cytosol)
   Genes: EABAIN_07835

5. 1-(5-Phosphoribosyl)-5-amino-4-carboxyimidazole:L-aspartate ligase (ADP-forming), EC 6.3.2.6
   ATP + L-Aspartate + 5'-Phosphoribosyl-4-carboxy-5-aminoimidazole → Phosphate + H+ + ADP + SAICAR  (cytosol)
   Genes: EABAIN_07915

Genes: EABAIN_08855, EABAIN_07835, EABAIN_07915

Subsystem: inosine-5'-phosphate biosynthesis II